Organism: Bacteroides graminisolvens DSM 19988 = JCM 15093
Category: Metabolite Pathway / Metabolic
Propagated by homology from SMP0001901

## Description
Pseudouridine is phosphorylated by interacting with atp and a psuK resulting in the release of an ADP, a hydrogen ion and a pseudouridine 5'-phosphate. The latter compound then reacts with water through a pseudouridine 5'-phosphate glycosidase resulting in the release of a uracil and D-ribofuranose 5-phosphate

Pathway: Purine Degradation (SMP0466320)